Path2Models BMID000000141445: Biotin metabolism
Organism: Rhodobacter sphaeroides (strain ATCC 17029 / ATH 2.4.9)
13 reactions and 15 genes.
The model assigns no subsystems; reactions are grouped by the KEGG pathway of their KEGG reaction, so a group may be only a fragment of its pathway. Arrows are two-way because the pipeline did not curate directions.

reaction | equation | compartment | EC | gene rule | PMID
MNXR48741_i: Biotinyl-5'-AMP:apo-[carboxylase] ligase (AMP-forming) | H(+) + AMP + Holo-[carboxylase] <=> biotinyl-5'-AMP + Apo-[carboxylase] | intracellular | 6.3.4.10, 6.3.4.11, 6.3.4.15, 6.3.4.9 | Rsph17029_1192 | -
MNXR934_i: biotin:CoA ligase (AMP-forming) | H(+) + ATP + biotin <=> diphosphate(3-) + biotinyl-5'-AMP | intracellular | 6.2.1.11, 6.3.4.10, 6.3.4.11, 6.3.4.15, 6.3.4.9 | Rsph17029_1192 | -
MNXR59220_i: dethiobiotin:sulfur sulfurtransferase | 2 H(+) + dethiobiotin(1-) + 2 S-adenosyl-L-methionine + 2 e(-) + a sulfur acceptor <=> biotin + 2 5'-deoxyadenosine + 2 L-methionine zwitterion | intracellular | 2.8.1.6 | Rsph17029_0574 | -
MNXR61368_i: 3-hydroxyglutaryl-[acp]-methyl-ester:NADP+ oxidoreductase | H(+) + NADPH + 3-Ketoglutaryl-[acp] methyl ester <=> NADP(+) + 3-Hydroxyglutaryl-[acp] methyl ester | intracellular | 1.1.1.100 | Rsph17029_1124 or Rsph17029_1197 or Rsph17029_3085 or Rsph17029_3790 or Rsph17029_4152 | -
MNXR61369_i: 3-hydroxyglutaryl-[acp]-methyl-ester hydro-lyase | H2O + Enoylglutaryl-[acp] methyl ester <=> 3-Hydroxyglutaryl-[acp] methyl ester | intracellular | 4.2.1.59 | Rsph17029_1371 | -
MNXR61370_i: glutaryl-[acp]-methyl-ester:NADP+ oxidoreductase | H(+) + NADPH + Enoylglutaryl-[acp] methyl ester <=> NADP(+) + Glutaryl-[acp] methyl ester | intracellular | 1.3.1.10 | Rsph17029_1019 or Rsph17029_2916 or Rsph17029_3913 | -
MNXR61371_i: glutaryl-[acp]-methyl-ester:malonyl-[acyl-carrier protein] C-acyltransferase (decarboxylating) | CO(2) + holo-[acyl-carrier protein] + 3-Ketopimeloyl-[acp] methyl ester <=> carboxyacetyl-[acyl-carrier protein] + Glutaryl-[acp] methyl ester | intracellular | 2.3.1.179, 2.3.1.41 | Rsph17029_3113 or Rsph17029_3914 or Rsph17029_1126 | -
MNXR61367_i: malonyl-[acyl-carrier protein]-methyl-ester:malonyl-[acyl-carrier protein] C-acyltransferase | CO(2) + holo-[acyl-carrier protein] + 3-Ketoglutaryl-[acp] methyl ester <=> carboxyacetyl-[acyl-carrier protein] + Malonyl-[acp] methyl ester | intracellular | 2.3.1.179, 2.3.1.41 | Rsph17029_3113 or Rsph17029_3914 or Rsph17029_1126 | -
MNXR61372_i: 3-hydroxypimeloyl-[acp]-methyl-ester:NADP+ oxidoreductase | H(+) + NADPH + 3-Ketopimeloyl-[acp] methyl ester <=> NADP(+) + 3-Hydroxypimeloyl-[acp] methyl ester | intracellular | 1.1.1.100 | Rsph17029_1124 or Rsph17029_1197 or Rsph17029_3085 or Rsph17029_3790 or Rsph17029_4152 | -
MNXR61373_i: 3-hydroxypimeloyl-[acp]-methyl-ester hydro-lyase | H2O + Enoylpimeloyl-[acp] methyl ester <=> 3-Hydroxypimeloyl-[acp] methyl ester | intracellular | 4.2.1.59 | Rsph17029_1371 | -
MNXR61374_i: pimelyl-[acyl-carrier protein]-methyl-ester:NADP+ oxidoreductase | H(+) + NADPH + Enoylpimeloyl-[acp] methyl ester <=> Pimelyl-[acyl-carrier protein] methyl ester + NADP(+) | intracellular | 1.3.1.10 | Rsph17029_1019 or Rsph17029_2916 or Rsph17029_3913 | -
MNXR700_i: S-Adenosyl-L-methionine:8-amino-7-oxononanoate aminotransferase | 8-amino-7-oxononanoic acid zwitterion + S-adenosyl-L-methionine <=> 7,8-diaminononanoate cation + S-adenosyl-4-methylthio-2-oxobutanoate | intracellular | 2.6.1.62 | MetaCyc_GHC8_4061_MONOMER | -
MNXR1455_i: 7,8-Diaminononanoate:carbon-dioxide cyclo-ligase | 3 H(+) + dethiobiotin(1-) + ADP + phosphate <=> 7,8-diaminononanoate cation + CO(2) + ATP | intracellular | 6.3.3.3 | - | -